Cardiolipin Biosynthesis CL(16:0/18:1(9Z)/16:1(9Z)/16:0) (SMP0092681, PW093702)

Organism: Rattus norvegicus
Category: Metabolic

Description:
Cardiolipin (CL) is an important component of the inner mitochondrial membrane where it constitutes about 20% of the total lipid composition. It is essential for the optimal function of numerous enzymes that are involved in mitochondrial energy metabolism (Wikipedia). Cardiolipin biosynthesis occurs mainly in the mitochondria, but there also exists an alternative synthesis route for CDP-diacylglycerol that takes place in the endoplasmic reticulum. This second route may supplement this pathway. All membrane-localized enzymes are coloured dark green in the image. First, dihydroxyacetone phosphate (or glycerone phosphate) from glycolysis is used by the cytosolic enzyme glycerol-3-phosphate dehydrogenase [NAD(+)] to synthesize sn-glycerol 3-phosphate. Second, the mitochondrial outer membrane enzyme glycerol-3-phosphate acyltransferase esterifies an acyl-group to the sn-1 position of sn-glycerol 3-phosphate to form 1-acyl-sn-glycerol 3-phosphate (lysophosphatidic acid or LPA). Third, the enzyme 1-acyl-sn-glycerol-3-phosphate acyltransferase converts LPA into phosphatidic acid (PA or 1,2-diacyl-sn-glycerol 3-phosphate) by esterifying an acyl-group to the sn-2 position of the glycerol backbone. PA is then transferred to the inner mitochondrial membrane to continue cardiolipin synthesis. Fourth, magnesium-dependent phosphatidate cytidylyltransferase catalyzes the conversion of PA into CDP-diacylglycerol. Fifth, CDP-diacylglycerol--glycerol-3-phosphate 3-phosphatidyltransferase synthesizes phosphatidylglycerophosphate (PGP). Sixth, phosphatidylglycerophosphatase and protein-tyrosine phosphatase dephosphorylates PGP to form phosphatidylglycerol (PG). Last, cardiolipin synthase catalyzes the synthesis of cardiolipin by transferring a phosphatidyl group from a second CDP-diacylglycerol to PG. It requires a divalent metal cation cofactor.

Proteins:
Phosphatidate cytidylyltransferase (Cds2, G3V8W2); Phosphatidylglycerophosphatase and protein-tyrosine phosphatase 1 (Ptpmt1, G3V7B6); CDP-diacylglycerol--glycerol-3-phosphate 3-phosphatidyltransferase (Pgs1, D4A5W8); Cardiolipin synthase (CMP-forming) (Crls1, Q5U2V5); Glycerol-3-phosphate dehydrogenase [NAD(+)] (Gpd1l, D3ZAP9); Glycerol-3-phosphate acyltransferase 2, mitochondrial (Gpat2, D3ZI76); 1-acylglycerol-3-phosphate O-acyltransferase 1

Metabolites:
CDP-DG(16:0/18:1(9Z)); CDP-DG(16:1(9Z)/16:0); CL(16:0/18:1(9Z)/16:1(9Z)/16:0); Coenzyme A; Cytidine monophosphate; Cytidine triphosphate; Dihydroxyacetone phosphate; Glycerol 3-phosphate; Hydrogen Ion; LPA(16:0/0:0); NAD; NADH; Oleoyl-CoA; PA(16:0/18:1(9Z)); PG(16:0/18:1(9Z)); PGP(16:0/18:1(9Z)); Palmityl-CoA; Phosphate; Pyrophosphate; Water

Reactions:
1. NADH + Dihydroxyacetone phosphate + Hydrogen Ion => NAD + Glycerol 3-phosphate; catalyst: Glycerol-3-phosphate dehydrogenase [NAD(+)], cytoplasmic (Gpd1l)
2. Palmityl-CoA + Glycerol 3-phosphate => Coenzyme A + LPA(16:0/0:0); catalyst: Glycerol-3-phosphate acyltransferase 2, mitochondrial (Gpat2)
3. Oleoyl-CoA + LPA(16:0/0:0) => Coenzyme A + PA(16:0/18:1(9Z)); catalyst: 1-acylglycerol-3-phosphate O-acyltransferase 1
4. Transport: PA(16:0/18:1(9Z)) [Mitochondrial Outer Membrane] => PA(16:0/18:1(9Z)) [Mitochondrial Inner Membrane]
5. PA(16:0/18:1(9Z)) + Cytidine triphosphate => CDP-DG(16:0/18:1(9Z)) + Pyrophosphate; catalyst: Phosphatidate cytidylyltransferase (Cds2); EC 2.7.7.41
6. CDP-DG(16:0/18:1(9Z)) + Glycerol 3-phosphate => Cytidine monophosphate + PGP(16:0/18:1(9Z)); catalyst: CDP-diacylglycerol--glycerol-3-phosphate 3-phosphatidyltransferase (Pgs1); EC 2.7.8.5
7. Water + PGP(16:0/18:1(9Z)) => PG(16:0/18:1(9Z)) + Phosphate; catalyst: Phosphatidylglycerophosphatase and protein-tyrosine phosphatase 1 (Ptpmt1)
8. PG(16:0/18:1(9Z)) + CDP-DG(16:1(9Z)/16:0) => Cytidine monophosphate + CL(16:0/18:1(9Z)/16:1(9Z)/16:0); catalyst: Cardiolipin synthase (CMP-forming) (Crls1)

Linked pathways:
Glycolysis via Dihydroxyacetone phosphate